GCA_900200035.1 (dienerlab/2026_strain_course): L-leucine degradation IV (Stickland reaction)
Organism: an organism or community that the file does not name
3 reactions and 3 genes.

1. L-Leucine:2-oxoglutarate aminotransferase, EC 2.6.1.6, 2.6.1.42
   2-Oxoglutarate + L-Leucine ⇌ L-Glutamate + 4MOP  (cytosol)
   Genes: FZTC01000007_1_6 or FZTC01000009_1_54 or FZTC01000015_1_898

2. L-Valine:2-oxoglutarate aminotransferase, EC 2.6.1.6, 2.6.1.42
   2-Oxoglutarate + L-Valine ⇌ L-Glutamate + 3-Methyl-2-oxobutanoate  (cytosol)
   Genes: FZTC01000007_1_6 or FZTC01000009_1_54 or FZTC01000015_1_898

3. L-Isoleucine:2-oxoglutarate aminotransferase, EC 2.6.1.6, 2.6.1.42
   2-Oxoglutarate + L-Isoleucine ⇌ L-Glutamate + 3MOP  (cytosol)
   Genes: FZTC01000007_1_6 or FZTC01000009_1_54 or FZTC01000015_1_898